One subsystem of SRR9205688.asm1 (Gibbons-Lab/2021_microbiome_course_data), a genome-scale metabolic model of an organism or community that the file does not name: 3 reactions and 3 genes.
The model file names no subsystems; reactions are grouped by the subsystem or pathway that their identifiers have in BiGG, VMH, KEGG or MetaCyc, so a group may be only a fragment of its pathway.

1. Acetyl-CoA synthetase
   Acetate + ATP + Coenzyme A => Acetyl-CoA + AMP + Diphosphate  (cytosol)
   Genes: k141_37_53

2. Phosphofructokinase (s7p)
   ATP + Sedoheptulose 7-phosphate => ADP + Sedoheptulose 1,7-bisphosphate + H+  (cytosol)
   Genes: k141_37_108

3. Succinate dehydrogenase dehydrogenase (menaquinone 8 as acceptor)
   Flavin adenine dinucleotide oxidized + 2 H+ + Menaquinone 7 + Succinate => Flavin adenine dinucleotide reduced + Fumarate + Menaquinol 7  (cytosol)
   Genes: k141_37_121

Subsystem: Energy Production and Conversion